NCI_H226 (SysBioChalmers/EnzymeConstrained_humanModels): Porphyrin metabolism
Organism: Homo sapiens
16 reactions and 16 genes.

1. HMR_4657, EC 2.3.1.37
   2-amino-3-oxoadipate + H+ → 5-aminolevulinate + CO2  (mitochondria)
   Genes: ALAS1 or CPNE7
   Evidence: PMID 7592562

2. HMR_4744, EC 4.2.1.24
   2 5-aminolevulinate → H+ + 2 H2O + porphobilinogen  (cytosol)
   Genes: ALAD
   Evidence: PMID 15144063, 2394940

3. HMR_4746, EC 2.5.1.61
   H2O + 4 porphobilinogen → 4 H+ + hydroxymethylbilane + 4 NH3  (cytosol)
   Genes: HMBS
   Evidence: PMID 1418238

4. HMR_4748, EC 4.2.1.75
   hydroxymethylbilane → H2O + uroporphyrinogen III  (cytosol)
   Genes: UROS
   Evidence: PMID 3138984, 6466301, 7092213

5. HMR_4750, EC 4.1.1.37
   4 H+ + uroporphyrinogen III → 4 CO2 + coproporphyrinogen III  (cytosol)
   Genes: UROD

6. HMR_4752, EC 1.3.3.3
   coproporphyrinogen III + 2 H+ + O2 → 2 CO2 + 2 H2O + protoporphyrinogen IX  (cytosol)
   Genes: CPOX
   Evidence: PMID 11248690, 16176984, 16239244

7. HMR_4757, EC 1.3.3.4
   3 O2 + protoporphyrinogen IX → 3 H2O2 + protoporphyrin  (cytosol)
   Genes: PPOX

8. HMR 4771
   H2O + uroporphyrinogen I ⇌ hydroxymethylbilane  (cytosol)

9. HMR_4755, EC 1.3.3.4
   3 O2 + protoporphyrinogen IX → 3 H2O2 + protoporphyrin  (mitochondria)
   Genes: PPOX
   Evidence: PMID 14535846, 16621625, 9578577

10. HMR_4758, EC 4.99.1.1
   Fe2+ [mitochondria] + protoporphyrin [mitochondria] → 2 H+ [cytosol] + heme [mitochondria]
   Genes: FECH
   Evidence: PMID 11175906, 11215517, 11853551, 11947230, 1624416, 182145, 2310748, 3196293, 3702737, 406931, 6425295, 7309736, 8818224, 9712849, 9808757

11. HMR_4762, EC 4.4.1.17
   apocytochrome-C + heme → cytochrome-C  (mitochondria)
   Genes: HCCS

12. HMR_4764, EC 1.3.1.24
   biliverdin + H+ + NADH → bilirubin + NAD+  (cytosol)
   Genes: BLVRB or BLVRA

13. Uroporphyrinogen Decarboxylase, EC 4.1.1.37
   4 H+ + uroporphyrinogen I → 4 CO2 + coproporphyrinogen I  (cytosol)
   Genes: UROD
   Evidence: PMID 17360334

14. HMR_8634, EC 1.5.1.30, 1.3.1.24
   biliverdin + H+ + NADPH → bilirubin + NADP+  (cytosol)
   Genes: BLVRB or BLVRA

15. HMR_3991, EC 1.16.3.1
   4 Fe2+ + 4 H+ + O2 → 4 Fe3+ + 2 H2O  (extracellular)
   Genes: HPS3 or FXN or FTH1
   Evidence: PMID 16405854, 2154449, 9162052, 9722559

16. HMR_6395, EC 1.-.-.-
   ascorbate + 2 Fe3+ → dehydroascorbic acid + 2 Fe2+ + H+  (extracellular)
   Genes: CYBRD1